525368.3 (emmamglass/ProbioticsAndWomensHealth): One carbon pool by folate
Organism: Mycobacterium parascrofulaceum ATCC BAA-614
15 reactions and 13 genes.
The model file names no subsystems; reactions are grouped by the subsystem or pathway that their identifiers have in BiGG, VMH, KEGG or MetaCyc, so a group may be only a fragment of its pathway.
Gene identifiers with a prefix, such as lpil:LIP_0154, appear to be sequence matches in KEGG and can belong to other species.

- 5-Formyltetrahydrofolate + ATP => ADP + Phosphate + 5-10-Methenyltetrahydrofolate in the cytosol. 5-Formyltetrahydrofolate Cyclo-Ligase (EC 6.3.3.2), encoded by lpil:LIP_0154 or mit:OCO_09730.
- H+ + 10-Formyltetrahydrofolate <=> 5-10-Methenyltetrahydrofolate + H2O in the cytosol. Methenyltetrahydrofolate Cyclohydrolase (EC 3.5.4.9), encoded by mia:OCU_41790.
- NADPH + 5-10-Methenyltetrahydrofolate <=> NADP + 5-10-Methylenetetrahydrofolate in the cytosol. Methylenetetrahydrofolate Dehydrogenase (Nadp+) (EC 1.5.1.5), encoded by mia:OCU_41790.
- NADH + H+ + 5-10-Methylenetetrahydrofolate <=> 5-Methyltetrahydrofolate + NAD in the cytosol. 5-Methyltetrahydrofolate:Nad+ Oxidoreductase (EC 1.5.1.20), encoded by bbar:RHAL1_02630 or mjl:Mjls_1517.
- NADPH + H+ + 5-10-Methylenetetrahydrofolate <=> NADP + 5-Methyltetrahydrofolate in the cytosol. 5,10-methylenetetrahydrofolate reductase (FADH)-(NADP) (EC 1.5.1.20), encoded by bbar:RHAL1_02630 or mjl:Mjls_1517.
- 2 H+ + Tetrahydrofolate + N-Formyl-GAR <=> GAR + H2O + 5-10-Methenyltetrahydrofolate in the cytosol. N2-Formyl-N1-(5-phospho-D-ribosyl)glycinamide formyltransferase (EC 2.1.2.2), encoded by mpa:MAP_0902 or mlp:MLM_3939.
- H+ + 5-Formyltetrahydrofolate => H2O + 5-10-Methenyltetrahydrofolate in the cytosol. RXN-6321 (EC 2.1.2.10), encoded by mmas:MYMAC_006077 or mhad:B586_10115.
- 10-Formyltetrahydrofolate + L-Methionyl-tRNA <=> N-Formylmethionyl-tRNA + H+ + Tetrahydrofolate in the cytosol. 10-Formyltetrahydrofolate:L-methionyl-tRNA N-formyltransferase (EC 2.1.2.9), encoded by thef:E1B22_08265 or mmal:CKJ54_14980.
- ATP + Formate + Tetrahydrofolate <=> ADP + Phosphate + 10-Formyltetrahydrofolate in the cytosol. Formate--Tetrahydrofolate Ligase (EC 6.3.4.3), encoded by asac:ATHSA_0965.
- Folate + 2 NADPH + 2 H+ <=> 2 NADP + Tetrahydrofolate in the cytosol. 5,6,7,8-Tetrahydrofolate:Nadp+ Oxidoreductase (EC 1.5.1.3), encoded by mpa:MAP_2868c.
- NADP + Tetrahydrofolate <=> NADPH + H+ + Dihydrofolate in the cytosol. 5,6,7,8-tetrahydrofolate:NADP+ oxidoreductase (EC 1.5.1.3), encoded by mpa:MAP_2868c.
- NAD + Dihydrofolate <=> NADH + H+ + Folate in the cytosol. Dihydrofolate:NAD+ oxidoreductase (EC 1.5.1.3), encoded by mpa:MAP_2868c.
- 2 NAD + Tetrahydrofolate <=> 2 NADH + 2 H+ + Folate in the cytosol. 5,6,7,8-Tetrahydrofolate:NAD+ oxidoreductase (EC 1.5.1.3), encoded by mpa:MAP_2868c.
- NADP + Dihydrofolate <=> NADPH + H+ + Folate in the cytosol. Dihydrofolate:NADP+ oxidoreductase (EC 1.5.1.3), encoded by mpa:MAP_2868c.
- NADH + H+ + Dihydrofolate <=> NAD + Tetrahydrofolate in the cytosol. 5,6,7,8-Tetrahydrofolate:NAD+ oxidoreductase (EC 1.5.1.3), encoded by mpa:MAP_2868c.